431947.7 (emmamglass/Bacterial_Pathogens_GENRE_Database): Biosynthesis of ansamycins
Organism: Porphyromonas gingivalis ATCC 33277
3 reactions and 2 genes.
The model file names no subsystems; reactions are grouped by the subsystem or pathway that their identifiers have in BiGG, VMH, KEGG or MetaCyc, so a group may be only a fragment of its pathway.
Gene identifiers with a prefix, such as chk:D4L85_19495, appear to be sequence matches in KEGG and can belong to other species.

1. rxn04448, EC 4.2.1.144
   AminoDHS => AHBA + H2O + H+  (cytosol)
   Genes: chk:D4L85_19495

2. rxn04439
   UDP-kanosamine => UDP-3-ketoglucose  (cytosol)
   Genes: chk:D4L85_19495

3. 1-deoxy-1-imino-D-erythrose 4-phosphate synthase, EC 2.2.1.1
   Aminofructose 6-phosphate + ribose-5-phosphate <=> Iminoerythrose 4-phosphate + Sedoheptulose7-phosphate  (cytosol)
   Genes: pgn:PGN_1689